One subsystem of AGORA2 Staphylococcus aureus M1565, a genome-scale metabolic model of Staphylococcus aureus M1565, version 2.01: 11 reactions and 11 genes.

1. 3-deoxy-D-arabino-heptulosonate 7-phosphate synthetase, EC 4.1.2.15
   D-Erythrose 4-phosphate + H2O + Phosphoenolpyruvate → 2-Dehydro-3-deoxy-D-arabino-heptonate 7-phosphate + phosphate  (cytosol)
   Genes: unknown genes and UEQ_RS04410

2. 3-dehydroquinate synthase, EC 4.2.3.4
   2-Dehydro-3-deoxy-D-arabino-heptonate 7-phosphate → 3-Dehydroquinate + phosphate  (cytosol)
   Genes: UEQ_RS16150

3. 3-dehydroquinate dehydratase, irreversible, EC 4.2.1.10
   3-Dehydroquinate → 3-Dehydroshikimate + H2O  (cytosol)
   Genes: UEQ_RS12820

4. shikimate dehydrogenase, EC 1.1.1.25
   3-Dehydroshikimate + H+ + NADPH ⇌ NADP+ + Shikimate  (cytosol)
   Genes: UEQ_RS17085

5. shikimate kinase, EC 2.7.1.71
   ATP + Shikimate → ADP + H+ + Shikimate 5-phosphate  (cytosol)
   Genes: 1158505.3.2529_1.peg

6. 3-phosphoshikimate 1-carboxyvinyltransferase, EC 2.5.1.19
   Phosphoenolpyruvate + Shikimate 5-phosphate ⇌ 5-O-(1-Carboxyvinyl)-3-phosphoshikimate + phosphate  (cytosol)
   Genes: 1158505.3.2392_6.peg

7. chorismate synthase, EC 4.2.3.5
   5-O-(1-Carboxyvinyl)-3-phosphoshikimate → chorismate + phosphate  (cytosol)
   Genes: 1158505.3.2394.peg

8. chorismate mutase, EC 5.4.99.5
   chorismate → Prephenate  (cytosol)
   Genes: 1158505.3.79_10.peg

9. L-arogenate:2-oxoglutarate aminotransferase, EC 2.6.1.57
   L-Arogenate + Oxaloacetate ⇌ L-aspartate + Prephenate  (cytosol)
   Genes: 1158505.3.1634_17.peg or 1158505.3.275_21.peg

10. prephenate dehydratase, EC 4.2.1.51
   H+ + Prephenate → CO2 + H2O + keto-phenylpyruvate  (cytosol)
   Genes: 1158505.3.254_13.peg

11. Phenylalanine Transaminase, EC 2.6.1.1, 2.6.1.42, 2.6.1.5, 2.6.1.57, 2.6.1.58, 2.6.1.9
   2-Oxoglutarate + L-phenylalanine ⇌ L-glutamate + keto-phenylpyruvate  (cytosol)
   Genes: 1158505.3.1634_17.peg or 1158505.3.275_21.peg

Genes: 1158505.3.79_10.peg, 1158505.3.2394.peg, UEQ_RS04410, UEQ_RS16150, UEQ_RS12820, 1158505.3.1634_17.peg, 1158505.3.275_21.peg, 1158505.3.254_13.peg, 1158505.3.2392_6.peg, UEQ_RS17085, 1158505.3.2529_1.peg

Subsystem: Phenylalanine metabolism